A KEGG organism pathway
Organism: Erwinia pyrifoliae Ep1/96 (Prokaryotes > Bacteria > Enterobacteria > Erwinia) (part 1 of 8)
Projected from a reference pathway through KEGG orthologs, so not all of it need apply to this organism.

Reaction sequence 1:
1. Acetyl-[acyl-carrier protein] + Malonyl-[acyl-carrier protein] <=> Acetoacetyl-[acp]. Acetyl-[acyl-carrier protein] + Malonyl-[acyl-carrier protein] <=> Acetoacetyl-[acp] + CO2 + Acyl-carrier protein (R04355, EC 2.3.1.179, 2.3.1.41). Catalysed by 3-oxoacyl-[acyl-carrier-protein] synthase I: fabB (EpC_12160); 3-oxoacyl-[acyl-carrier-protein] synthase II: fabF (EpC_21460).
2. Acetoacetyl-[acp] <=> (3R)-3-Hydroxybutanoyl-[acyl-carrier protein]. (3R)-3-Hydroxybutanoyl-[acyl-carrier protein] + NADP+ <=> Acetoacetyl-[acp] + NADPH + H+ (R04533, EC 1.1.1.100). Catalysed by 3-oxoacyl-[acyl-carrier protein] reductase: fabG (EpC_21480).
3. (3R)-3-Hydroxybutanoyl-[acyl-carrier protein] <=> But-2-enoyl-[acyl-carrier protein]. (3R)-3-Hydroxybutanoyl-[acyl-carrier protein] <=> But-2-enoyl-[acyl-carrier protein] + H2O (R04428, EC 4.2.1.59). Catalysed by 3-hydroxyacyl-[acyl-carrier protein] dehydratase / trans-2-decenoyl-[acyl-carrier protein] isomerase: fabA (EpC_22390); 3-hydroxyacyl-[acyl-carrier-protein] dehydratase: fabZ (EpC_08800).
4. But-2-enoyl-[acyl-carrier protein] <=> Butyryl-[acp]. Butyryl-[acp] + NAD+ <=> But-2-enoyl-[acyl-carrier protein] + NADH + H+ (R04429, EC 1.3.1.9). Catalysed by enoyl-[acyl-carrier protein] reductase / trans-2-enoyl-CoA reductase (NAD+): EpC_18330.
5. Butyryl-[acp] + Malonyl-[acyl-carrier protein] <=> 3-Oxohexanoyl-[acp]. Butyryl-[acp] + Malonyl-[acyl-carrier protein] <=> 3-Oxohexanoyl-[acp] + CO2 + Acyl-carrier protein (R04952, EC 2.3.1.179, 2.3.1.41). Catalysed by 3-oxoacyl-[acyl-carrier-protein] synthase I: fabB; 3-oxoacyl-[acyl-carrier-protein] synthase II: fabF.
6. 3-Oxohexanoyl-[acp] <=> (3R)-3-Hydroxyhexanoyl-[acyl-carrier protein]. (3R)-3-Hydroxyhexanoyl-[acyl-carrier protein] + NADP+ <=> 3-Oxohexanoyl-[acp] + NADPH + H+ (R04953, EC 1.1.1.100). Catalysed by 3-oxoacyl-[acyl-carrier protein] reductase: fabG.
7. (3R)-3-Hydroxyhexanoyl-[acyl-carrier protein] <=> trans-Hex-2-enoyl-[acp]. (3R)-3-Hydroxyhexanoyl-[acyl-carrier protein] <=> trans-Hex-2-enoyl-[acp] + H2O (R04954, EC 4.2.1.59). Catalysed by 3-hydroxyacyl-[acyl-carrier protein] dehydratase / trans-2-decenoyl-[acyl-carrier protein] isomerase: fabA; 3-hydroxyacyl-[acyl-carrier-protein] dehydratase: fabZ.
8. trans-Hex-2-enoyl-[acp] <=> Hexanoyl-[acp]. Hexanoyl-[acp] + NAD+ <=> trans-Hex-2-enoyl-[acp] + NADH + H+ (R04955, EC 1.3.1.9). Catalysed by enoyl-[acyl-carrier protein] reductase / trans-2-enoyl-CoA reductase (NAD+): EpC_18330.
9. Hexanoyl-[acp] + Malonyl-[acyl-carrier protein] <=> 3-Oxooctanoyl-[acp]. Hexanoyl-[acp] + Malonyl-[acyl-carrier protein] <=> 3-Oxooctanoyl-[acp] + CO2 + Acyl-carrier protein (R04957, EC 2.3.1.179, 2.3.1.41). Catalysed by 3-oxoacyl-[acyl-carrier-protein] synthase I: fabB; 3-oxoacyl-[acyl-carrier-protein] synthase II: fabF.
10. 3-Oxooctanoyl-[acp] <=> (3R)-3-Hydroxyoctanoyl-[acyl-carrier protein]. (3R)-3-Hydroxyoctanoyl-[acyl-carrier protein] + NADP+ <=> 3-Oxooctanoyl-[acp] + NADPH + H+ (R04536, EC 1.1.1.100). Catalysed by 3-oxoacyl-[acyl-carrier protein] reductase: fabG.
11. (3R)-3-Hydroxyoctanoyl-[acyl-carrier protein] <=> trans-Oct-2-enoyl-[acp]. (3R)-3-Hydroxyoctanoyl-[acyl-carrier protein] <=> trans-Oct-2-enoyl-[acp] + H2O (R04537, EC 4.2.1.59). Catalysed by 3-hydroxyacyl-[acyl-carrier protein] dehydratase / trans-2-decenoyl-[acyl-carrier protein] isomerase: fabA; 3-hydroxyacyl-[acyl-carrier-protein] dehydratase: fabZ.
12. trans-Oct-2-enoyl-[acp] <=> Octanoyl-[acp]. Octanoyl-[acp] + NAD+ <=> trans-Oct-2-enoyl-[acp] + NADH + H+ (R04958, EC 1.3.1.9). Catalysed by enoyl-[acyl-carrier protein] reductase / trans-2-enoyl-CoA reductase (NAD+): EpC_18330.
13. Octanoyl-[acp] + Malonyl-[acyl-carrier protein] <=> 3-Oxodecanoyl-[acp]. Octanoyl-[acp] + Malonyl-[acyl-carrier protein] <=> 3-Oxodecanoyl-[acp] + CO2 + Acyl-carrier protein (R04960, EC 2.3.1.179, 2.3.1.41). Catalysed by 3-oxoacyl-[acyl-carrier-protein] synthase I: fabB; 3-oxoacyl-[acyl-carrier-protein] synthase II: fabF.
14. 3-Oxodecanoyl-[acp] <=> (3R)-3-Hydroxydecanoyl-[acyl-carrier protein]. (3R)-3-Hydroxydecanoyl-[acyl-carrier protein] + NADP+ <=> 3-Oxodecanoyl-[acp] + NADPH (R04534, EC 1.1.1.100). Catalysed by 3-oxoacyl-[acyl-carrier protein] reductase: fabG.
15. (3R)-3-Hydroxydecanoyl-[acyl-carrier protein] <=> trans-Dec-2-enoyl-[acp]. (3R)-3-Hydroxydecanoyl-[acyl-carrier protein] <=> trans-Dec-2-enoyl-[acp] + H2O (R04535, EC 4.2.1.59). Catalysed by 3-hydroxyacyl-[acyl-carrier protein] dehydratase / trans-2-decenoyl-[acyl-carrier protein] isomerase: fabA; 3-hydroxyacyl-[acyl-carrier-protein] dehydratase: fabZ.
16. trans-Dec-2-enoyl-[acp] <=> Decanoyl-[acp]. Decanoyl-[acp] + NAD+ <=> trans-Dec-2-enoyl-[acp] + NADH + H+ (R04961, EC 1.3.1.9). Catalysed by enoyl-[acyl-carrier protein] reductase / trans-2-enoyl-CoA reductase (NAD+): EpC_18330.
17. Decanoyl-[acp] + Malonyl-[acyl-carrier protein] <=> 3-Oxododecanoyl-[acp]. Decanoyl-[acp] + Malonyl-[acyl-carrier protein] <=> 3-Oxododecanoyl-[acp] + CO2 + Acyl-carrier protein (R04963, EC 2.3.1.179, 2.3.1.41). Catalysed by 3-oxoacyl-[acyl-carrier-protein] synthase I: fabB; 3-oxoacyl-[acyl-carrier-protein] synthase II: fabF.
18. 3-Oxododecanoyl-[acp] <=> (3R)-3-Hydroxydodecanoyl-[acyl-carrier protein]. (3R)-3-Hydroxydodecanoyl-[acyl-carrier protein] + NADP+ <=> 3-Oxododecanoyl-[acp] + NADPH + H+ (R04964, EC 1.1.1.100). Catalysed by 3-oxoacyl-[acyl-carrier protein] reductase: fabG.
19. (3R)-3-Hydroxydodecanoyl-[acyl-carrier protein] <=> trans-Dodec-2-enoyl-[acp]. (3R)-3-Hydroxydodecanoyl-[acyl-carrier protein] <=> trans-Dodec-2-enoyl-[acp] + H2O (R04965, EC 4.2.1.59). Catalysed by 3-hydroxyacyl-[acyl-carrier protein] dehydratase / trans-2-decenoyl-[acyl-carrier protein] isomerase: fabA; 3-hydroxyacyl-[acyl-carrier-protein] dehydratase: fabZ.
20. trans-Dodec-2-enoyl-[acp] <=> Dodecanoyl-[acyl-carrier protein]. Dodecanoyl-[acyl-carrier protein] + NAD+ <=> trans-Dodec-2-enoyl-[acp] + NADH + H+ (R04724, EC 1.3.1.9). Catalysed by enoyl-[acyl-carrier protein] reductase / trans-2-enoyl-CoA reductase (NAD+): EpC_18330.
21. Dodecanoyl-[acyl-carrier protein] + Malonyl-[acyl-carrier protein] <=> 3-Oxotetradecanoyl-[acp]. Dodecanoyl-[acyl-carrier protein] + Malonyl-[acyl-carrier protein] <=> 3-Oxotetradecanoyl-[acp] + CO2 + Acyl-carrier protein (R04726, EC 2.3.1.179, 2.3.1.41). Catalysed by 3-oxoacyl-[acyl-carrier-protein] synthase I: fabB; 3-oxoacyl-[acyl-carrier-protein] synthase II: fabF.
22. 3-Oxotetradecanoyl-[acp] <=> (3R)-3-Hydroxytetradecanoyl-[acyl-carrier protein]. (3R)-3-Hydroxytetradecanoyl-[acyl-carrier protein] + NADP+ <=> 3-Oxotetradecanoyl-[acp] + NADPH + H+ (R04566, EC 1.1.1.100). Catalysed by 3-oxoacyl-[acyl-carrier protein] reductase: fabG.
23. (3R)-3-Hydroxytetradecanoyl-[acyl-carrier protein] <=> trans-Tetradec-2-enoyl-[acp]. (3R)-3-Hydroxytetradecanoyl-[acyl-carrier protein] <=> trans-Tetradec-2-enoyl-[acp] + H2O (R04568, EC 4.2.1.59). Catalysed by 3-hydroxyacyl-[acyl-carrier protein] dehydratase / trans-2-decenoyl-[acyl-carrier protein] isomerase: fabA; 3-hydroxyacyl-[acyl-carrier-protein] dehydratase: fabZ.
24. trans-Tetradec-2-enoyl-[acp] <=> Tetradecanoyl-[acp]. Tetradecanoyl-[acp] + NAD+ <=> trans-Tetradec-2-enoyl-[acp] + NADH + H+ (R04966, EC 1.3.1.9). Catalysed by enoyl-[acyl-carrier protein] reductase / trans-2-enoyl-CoA reductase (NAD+): EpC_18330.
25. Tetradecanoyl-[acp] + Malonyl-[acyl-carrier protein] <=> 3-Oxohexadecanoyl-[acp]. Tetradecanoyl-[acp] + Malonyl-[acyl-carrier protein] <=> 3-Oxohexadecanoyl-[acp] + CO2 + Acyl-carrier protein (R04968, EC 2.3.1.179, 2.3.1.41). Catalysed by 3-oxoacyl-[acyl-carrier-protein] synthase I: fabB; 3-oxoacyl-[acyl-carrier-protein] synthase II: fabF.
26. 3-Oxohexadecanoyl-[acp] <=> (3R)-3-Hydroxypalmitoyl-[acyl-carrier protein]. (3R)-3-Hydroxypalmitoyl-[acyl-carrier protein] + NADP+ <=> 3-Oxohexadecanoyl-[acp] + NADPH + H+ (R04543, EC 1.1.1.100). Catalysed by 3-oxoacyl-[acyl-carrier protein] reductase: fabG.
27. (3R)-3-Hydroxypalmitoyl-[acyl-carrier protein] <=> trans-Hexadec-2-enoyl-[acp]. (3R)-3-Hydroxypalmitoyl-[acyl-carrier protein] <=> trans-Hexadec-2-enoyl-[acp] + H2O (R04544, EC 4.2.1.59). Catalysed by 3-hydroxyacyl-[acyl-carrier protein] dehydratase / trans-2-decenoyl-[acyl-carrier protein] isomerase: fabA; 3-hydroxyacyl-[acyl-carrier-protein] dehydratase: fabZ.
28. trans-Hexadec-2-enoyl-[acp] <=> Hexadecanoyl-[acp]. Hexadecanoyl-[acp] + NAD+ <=> trans-Hexadec-2-enoyl-[acp] + NADH + H+ (R04969, EC 1.3.1.9). Catalysed by enoyl-[acyl-carrier protein] reductase / trans-2-enoyl-CoA reductase (NAD+): EpC_18330.

Reaction sequence 2 (genes listed for only part of it):
1. Palmitoyl-CoA <=> trans-Hexadec-2-enoyl-CoA. Palmitoyl-CoA + FAD <=> trans-Hexadec-2-enoyl-CoA + FADH2 (R01279, EC 1.3.99.-). Catalysed by acyl-CoA dehydrogenase: fadE (EpC_27260).
2. trans-Hexadec-2-enoyl-CoA <=> (S)-3-Hydroxyhexadecanoyl-CoA. (S)-3-Hydroxyhexadecanoyl-CoA <=> trans-Hexadec-2-enoyl-CoA + H2O (R04738, EC 4.2.1.17). Catalysed by 3-hydroxyacyl-CoA dehydrogenase / enoyl-CoA hydratase / 3-hydroxybutyryl-CoA epimerase: fadJ (EpC_12010); 3-hydroxyacyl-CoA dehydrogenase / enoyl-CoA hydratase / 3-hydroxybutyryl-CoA epimerase / enoyl-CoA isomerase: fadB (EpC_02330).
3. (S)-3-Hydroxyhexadecanoyl-CoA <=> 3-Oxopalmitoyl-CoA. (S)-3-Hydroxyhexadecanoyl-CoA + NAD+ <=> 3-Oxopalmitoyl-CoA + NADH + H+ (R04737, EC 1.1.1.35). Catalysed by 3-hydroxyacyl-CoA dehydrogenase / enoyl-CoA hydratase / 3-hydroxybutyryl-CoA epimerase: fadJ; 3-hydroxyacyl-CoA dehydrogenase / enoyl-CoA hydratase / 3-hydroxybutyryl-CoA epimerase / enoyl-CoA isomerase: fadB.
4. 3-Oxopalmitoyl-CoA <=> Tetradecanoyl-CoA + Acetyl-CoA. Tetradecanoyl-CoA + Acetyl-CoA <=> CoA + 3-Oxopalmitoyl-CoA (R03991, EC 2.3.1.16). Catalysed by acetyl-CoA acyltransferase: fadA (EpC_02320), fadI (EpC_12000).
5. Tetradecanoyl-CoA <=> trans-Tetradec-2-enoyl-CoA. Tetradecanoyl-CoA + FAD <=> trans-Tetradec-2-enoyl-CoA + FADH2 (R03990, EC 1.3.99.-). Catalysed by acyl-CoA dehydrogenase: fadE.
6. trans-Tetradec-2-enoyl-CoA <=> (S)-3-Hydroxytetradecanoyl-CoA. (S)-3-Hydroxytetradecanoyl-CoA <=> trans-Tetradec-2-enoyl-CoA + H2O (R04740, EC 4.2.1.17). Catalysed by 3-hydroxyacyl-CoA dehydrogenase / enoyl-CoA hydratase / 3-hydroxybutyryl-CoA epimerase: fadJ; 3-hydroxyacyl-CoA dehydrogenase / enoyl-CoA hydratase / 3-hydroxybutyryl-CoA epimerase / enoyl-CoA isomerase: fadB.
7. (S)-3-Hydroxytetradecanoyl-CoA <=> 3-Oxotetradecanoyl-CoA. (S)-3-Hydroxytetradecanoyl-CoA + NAD+ <=> 3-Oxotetradecanoyl-CoA + NADH (R04739, EC 1.1.1.35). Catalysed by 3-hydroxyacyl-CoA dehydrogenase / enoyl-CoA hydratase / 3-hydroxybutyryl-CoA epimerase: fadJ; 3-hydroxyacyl-CoA dehydrogenase / enoyl-CoA hydratase / 3-hydroxybutyryl-CoA epimerase / enoyl-CoA isomerase: fadB.
8. 3-Oxotetradecanoyl-CoA <=> Lauroyl-CoA + Acetyl-CoA. Lauroyl-CoA + Acetyl-CoA <=> CoA + 3-Oxotetradecanoyl-CoA (R03858, EC 2.3.1.16). Catalysed by acetyl-CoA acyltransferase: fadA, fadI.
9. Lauroyl-CoA <=> 2-trans-Dodecenoyl-CoA. Lauroyl-CoA + FAD <=> 2-trans-Dodecenoyl-CoA + FADH2 (R03857, EC 1.3.99.-). Catalysed by acyl-CoA dehydrogenase: fadE.
10. 2-trans-Dodecenoyl-CoA <=> (S)-3-Hydroxydodecanoyl-CoA. (S)-3-Hydroxydodecanoyl-CoA <=> 2-trans-Dodecenoyl-CoA + H2O (R04170, EC 4.2.1.17). Catalysed by 3-hydroxyacyl-CoA dehydrogenase / enoyl-CoA hydratase / 3-hydroxybutyryl-CoA epimerase: fadJ; 3-hydroxyacyl-CoA dehydrogenase / enoyl-CoA hydratase / 3-hydroxybutyryl-CoA epimerase / enoyl-CoA isomerase: fadB.
11. (S)-3-Hydroxydodecanoyl-CoA <=> 3-Oxododecanoyl-CoA. (S)-3-Hydroxydodecanoyl-CoA + NAD+ <=> 3-Oxododecanoyl-CoA + NADH + H+ (R04741, EC 1.1.1.35). Catalysed by 3-hydroxyacyl-CoA dehydrogenase / enoyl-CoA hydratase / 3-hydroxybutyryl-CoA epimerase: fadJ; 3-hydroxyacyl-CoA dehydrogenase / enoyl-CoA hydratase / 3-hydroxybutyryl-CoA epimerase / enoyl-CoA isomerase: fadB.
12. 3-Oxododecanoyl-CoA <=> Decanoyl-CoA + Acetyl-CoA. Decanoyl-CoA + Acetyl-CoA <=> CoA + 3-Oxododecanoyl-CoA (R04742, EC 2.3.1.16). Catalysed by acetyl-CoA acyltransferase: fadA, fadI.
13. Decanoyl-CoA <=> trans-Dec-2-enoyl-CoA. Decanoyl-CoA + FAD <=> trans-Dec-2-enoyl-CoA + FADH2 (R04754, EC 1.3.99.-). Catalysed by acyl-CoA dehydrogenase: fadE.
14. trans-Dec-2-enoyl-CoA <=> (S)-Hydroxydecanoyl-CoA. (S)-Hydroxydecanoyl-CoA <=> trans-Dec-2-enoyl-CoA + H2O (R04744, EC 4.2.1.17). Catalysed by 3-hydroxyacyl-CoA dehydrogenase / enoyl-CoA hydratase / 3-hydroxybutyryl-CoA epimerase: fadJ; 3-hydroxyacyl-CoA dehydrogenase / enoyl-CoA hydratase / 3-hydroxybutyryl-CoA epimerase / enoyl-CoA isomerase: fadB.
15. (S)-Hydroxydecanoyl-CoA <=> 3-Oxodecanoyl-CoA. Reaction R04743. No gene is listed for this step.
16. 3-Oxodecanoyl-CoA <=> Octanoyl-CoA + Acetyl-CoA. Octanoyl-CoA + Acetyl-CoA <=> CoA + 3-Oxodecanoyl-CoA (R03778, EC 2.3.1.16). Catalysed by acetyl-CoA acyltransferase: fadA, fadI.
17. Octanoyl-CoA <=> trans-Oct-2-enoyl-CoA. Octanoyl-CoA + FAD <=> trans-Oct-2-enoyl-CoA + FADH2 (R03777, EC 1.3.99.-). Catalysed by acyl-CoA dehydrogenase: fadE.
18. trans-Oct-2-enoyl-CoA <=> (S)-3-Hydroxyoctanoyl-CoA. (S)-3-Hydroxyoctanoyl-CoA <=> trans-Oct-2-enoyl-CoA + H2O (R04746, EC 4.2.1.17). Catalysed by 3-hydroxyacyl-CoA dehydrogenase / enoyl-CoA hydratase / 3-hydroxybutyryl-CoA epimerase: fadJ; 3-hydroxyacyl-CoA dehydrogenase / enoyl-CoA hydratase / 3-hydroxybutyryl-CoA epimerase / enoyl-CoA isomerase: fadB.
19. (S)-3-Hydroxyoctanoyl-CoA <=> 3-Oxooctanoyl-CoA. (S)-3-Hydroxyoctanoyl-CoA + NAD+ <=> 3-Oxooctanoyl-CoA + NADH + H+ (R04745, EC 1.1.1.35). Catalysed by 3-hydroxyacyl-CoA dehydrogenase / enoyl-CoA hydratase / 3-hydroxybutyryl-CoA epimerase: fadJ; 3-hydroxyacyl-CoA dehydrogenase / enoyl-CoA hydratase / 3-hydroxybutyryl-CoA epimerase / enoyl-CoA isomerase: fadB.
20. 3-Oxooctanoyl-CoA <=> Hexanoyl-CoA + Acetyl-CoA. Hexanoyl-CoA + Acetyl-CoA <=> CoA + 3-Oxooctanoyl-CoA (R04747, EC 2.3.1.16). Catalysed by acetyl-CoA acyltransferase: fadA, fadI.
21. Hexanoyl-CoA <=> trans-Hex-2-enoyl-CoA. Hexanoyl-CoA + FAD <=> trans-Hex-2-enoyl-CoA + FADH2 (R04751, EC 1.3.99.-). Catalysed by acyl-CoA dehydrogenase: fadE.
22. trans-Hex-2-enoyl-CoA <=> (S)-Hydroxyhexanoyl-CoA. (S)-Hydroxyhexanoyl-CoA <=> trans-Hex-2-enoyl-CoA + H2O (R04749, EC 4.2.1.17). Catalysed by 3-hydroxyacyl-CoA dehydrogenase / enoyl-CoA hydratase / 3-hydroxybutyryl-CoA epimerase: fadJ; 3-hydroxyacyl-CoA dehydrogenase / enoyl-CoA hydratase / 3-hydroxybutyryl-CoA epimerase / enoyl-CoA isomerase: fadB.
23. (S)-Hydroxyhexanoyl-CoA <=> 3-Oxohexanoyl-CoA. (S)-Hydroxyhexanoyl-CoA + NAD+ <=> 3-Oxohexanoyl-CoA + NADH + H+ (R04748, EC 1.1.1.35). Catalysed by 3-hydroxyacyl-CoA dehydrogenase / enoyl-CoA hydratase / 3-hydroxybutyryl-CoA epimerase: fadJ; 3-hydroxyacyl-CoA dehydrogenase / enoyl-CoA hydratase / 3-hydroxybutyryl-CoA epimerase / enoyl-CoA isomerase: fadB.
24. 3-Oxohexanoyl-CoA <=> Butanoyl-CoA + Acetyl-CoA. Acetyl-CoA + Butanoyl-CoA <=> CoA + 3-Oxohexanoyl-CoA (R01177, EC 2.3.1.16, 2.3.1.9). Catalysed by acetyl-CoA C-acetyltransferase: EpC_08010; acetyl-CoA acyltransferase: fadA, fadI.
25. Butanoyl-CoA <=> Crotonoyl-CoA. Butanoyl-CoA + FAD <=> FADH2 + Crotonoyl-CoA (R01175, EC 1.3.99.-). Catalysed by acyl-CoA dehydrogenase: fadE.
26. Crotonoyl-CoA <=> (S)-3-Hydroxybutanoyl-CoA. (S)-3-Hydroxybutanoyl-CoA <=> Crotonoyl-CoA + H2O (R03026, EC 4.2.1.17). Catalysed by 3-hydroxyacyl-CoA dehydrogenase / enoyl-CoA hydratase / 3-hydroxybutyryl-CoA epimerase: fadJ; 3-hydroxyacyl-CoA dehydrogenase / enoyl-CoA hydratase / 3-hydroxybutyryl-CoA epimerase / enoyl-CoA isomerase: fadB.
27. (S)-3-Hydroxybutanoyl-CoA <=> Acetoacetyl-CoA. (S)-3-Hydroxybutanoyl-CoA + NAD+ <=> Acetoacetyl-CoA + NADH + H+ (R01975, EC 1.1.1.35). Catalysed by 3-hydroxyacyl-CoA dehydrogenase / enoyl-CoA hydratase / 3-hydroxybutyryl-CoA epimerase: fadJ; 3-hydroxyacyl-CoA dehydrogenase / enoyl-CoA hydratase / 3-hydroxybutyryl-CoA epimerase / enoyl-CoA isomerase: fadB.
28. Acetoacetyl-CoA <=> Acetyl-CoA. 2 Acetyl-CoA <=> CoA + Acetoacetyl-CoA (R00238, EC 2.3.1.16, 2.3.1.9). Catalysed by acetyl-CoA C-acetyltransferase: EpC_08010; acetyl-CoA acyltransferase: fadA, fadI.

Reaction sequence 3 (genes listed for only part of it):
1. GTP <=> Formamidopyrimidine nucleoside triphosphate. GTP + H2O <=> Formamidopyrimidine nucleoside triphosphate (R00428, EC 3.5.4.16). Catalysed by GTP cyclohydrolase IA: folE (EpC_13480).
2. Formamidopyrimidine nucleoside triphosphate <=> 2,5-Diaminopyrimidine nucleoside triphosphate. Formamidopyrimidine nucleoside triphosphate + H2O <=> 2,5-Diaminopyrimidine nucleoside triphosphate + Formate (R05046, EC 3.5.4.16). Catalysed by GTP cyclohydrolase IA: folE.
3. 2,5-Diaminopyrimidine nucleoside triphosphate <=> 2,5-Diamino-6-(5'-triphosphoryl-3',4'-trihydroxy-2'-oxopentyl)-amino-4-oxopyrimidine (R05048, EC 3.5.4.16). Catalysed by GTP cyclohydrolase IA: folE.
4. 2,5-Diamino-6-(5'-triphosphoryl-3',4'-trihydroxy-2'-oxopentyl)-amino-4-oxopyrimidine <=> 7,8-Dihydroneopterin 3'-triphosphate. 7,8-Dihydroneopterin 3'-triphosphate + H2O <=> 2,5-Diamino-6-(5'-triphosphoryl-3',4'-trihydroxy-2'-oxopentyl)-amino-4-oxopyrimidine (R04639, EC 3.5.4.16). Catalysed by GTP cyclohydrolase IA: folE.
5. 7,8-Dihydroneopterin 3'-triphosphate <=> Dihydroneopterin phosphate. 7,8-Dihydroneopterin 3'-triphosphate + H2O <=> Dihydroneopterin phosphate + Diphosphate (R04638, EC 3.6.1.67). Catalysed by dihydroneopterin triphosphate diphosphatase: EpC_15610.
6. Dihydroneopterin phosphate <=> 7,8-Dihydroneopterin. Reaction R04621. No gene is listed for this step.
* Alternative to steps 5-6: 7,8-Dihydroneopterin 3'-triphosphate <=> 7,8-Dihydroneopterin. 7,8-Dihydroneopterin 3'-triphosphate + 3 H2O <=> 7,8-Dihydroneopterin + 3 Orthophosphate (R04620, EC 3.1.3.1). Catalysed by alkaline phosphatase: phoA (EpC_15120).
7. 7,8-Dihydroneopterin <=> 6-(Hydroxymethyl)-7,8-dihydropterin. 7,8-Dihydroneopterin <=> Glycolaldehyde + 6-(Hydroxymethyl)-7,8-dihydropterin (R03504, EC 4.1.2.25). Catalysed by 7,8-dihydroneopterin aldolase/epimerase/oxygenase: EpC_04240.
8. 6-(Hydroxymethyl)-7,8-dihydropterin <=> 6-Hydroxymethyl-7,8-dihydropterin diphosphate. ATP + 6-(Hydroxymethyl)-7,8-dihydropterin <=> AMP + 6-Hydroxymethyl-7,8-dihydropterin diphosphate (R03503, EC 2.7.6.3). Catalysed by 2-amino-4-hydroxy-6-hydroxymethyldihydropteridine diphosphokinase: folK (EpC_08420).
9. From the product of step 7: 6-(Hydroxymethyl)-7,8-dihydropterin <=> Dihydropteroate. 6-(Hydroxymethyl)-7,8-dihydropterin + 4-Aminobenzoate <=> Dihydropteroate + H2O (R03066, EC 2.5.1.15). Catalysed by dihydropteroate synthase: folP (EpC_03560).
10. From the product of step 8: 6-Hydroxymethyl-7,8-dihydropterin diphosphate <=> Dihydropteroate. 6-Hydroxymethyl-7,8-dihydropterin diphosphate + 4-Aminobenzoate <=> Diphosphate + Dihydropteroate (R03067, EC 2.5.1.15). Catalysed by dihydropteroate synthase: folP.
11. Dihydropteroate <=> Dihydrofolate. ATP + Dihydropteroate + L-Glutamate <=> ADP + Orthophosphate + Dihydrofolate (R02237, EC 6.3.2.12, 6.3.2.17). Catalysed by dihydrofolate synthase / folylpolyglutamate synthase: folC (EpC_12290).
12. Dihydrofolate <=> Tetrahydrofolate. Tetrahydrofolate + NAD+ <=> Dihydrofolate + NADH + H+ (R00936, EC 1.5.1.3). Catalysed by dihydrofolate reductase: folA (EpC_07080). Alternatively: Tetrahydrofolate + NADP+ <=> Dihydrofolate + NADPH + H+ (R00939, EC 1.5.1.3). Catalysed by dihydrofolate reductase: folA.

Reaction sequence 4:
1. Acetyl-CoA + Oxaloacetate <=> Citrate. Citrate + CoA <=> Acetyl-CoA + H2O + Oxaloacetate (R00351, EC 2.3.3.1). Catalysed by citrate synthase: gltA (EpC_24430).
2. Citrate <=> Isocitrate. Citrate <=> cis-Aconitate + H2O (R01325, EC 4.2.1.3). Catalysed by aconitate hydratase: acnA (EpC_16840); aconitate hydratase 2 / 2-methylisocitrate dehydratase: acnB (EpC_08180). Then: Isocitrate <=> cis-Aconitate + H2O (R01900, EC 4.2.1.3). Catalysed by aconitate hydratase: acnA; aconitate hydratase 2 / 2-methylisocitrate dehydratase: acnB. Alternatively: Citrate <=> Isocitrate (R01324, EC 4.2.1.3). Catalysed by aconitate hydratase: acnA; aconitate hydratase 2 / 2-methylisocitrate dehydratase: acnB.
3. Isocitrate <=> 2-Oxoglutarate. Isocitrate + NADP+ <=> Oxalosuccinate + NADPH + H+ (R01899, EC 1.1.1.42). Catalysed by isocitrate dehydrogenase: icd (EpC_20880). Then: Oxalosuccinate <=> 2-Oxoglutarate + CO2 (R00268, EC 1.1.1.42). Catalysed by isocitrate dehydrogenase: icd. Alternatively: Isocitrate + NADP+ <=> 2-Oxoglutarate + CO2 + NADPH + H+ (R00267, EC 1.1.1.42). Catalysed by isocitrate dehydrogenase: icd.
4. 2-Oxoglutarate + Enzyme N6-(lipoyl)lysine => [Dihydrolipoyllysine-residue succinyltransferase] S-succinyldihydrolipoyllysine. 2-Oxoglutarate + Thiamin diphosphate <=> 3-Carboxy-1-hydroxypropyl-ThPP + CO2 (R00621, EC 1.2.4.2). Catalysed by 2-oxoglutarate dehydrogenase E1 component: sucA (EpC_24380). Then: 3-Carboxy-1-hydroxypropyl-ThPP + Enzyme N6-(lipoyl)lysine <=> [Dihydrolipoyllysine-residue succinyltransferase] S-succinyldihydrolipoyllysine + Thiamin diphosphate (R03316, EC 1.2.4.2). Catalysed by 2-oxoglutarate dehydrogenase E1 component: sucA. Alternatively: 2-Oxoglutarate + Enzyme N6-(lipoyl)lysine <=> [Dihydrolipoyllysine-residue succinyltransferase] S-succinyldihydrolipoyllysine + CO2 (R01700, EC 1.2.4.2). Catalysed by 2-oxoglutarate dehydrogenase E1 component: sucA.
5. [Dihydrolipoyllysine-residue succinyltransferase] S-succinyldihydrolipoyllysine => Succinyl-CoA + Enzyme N6-(dihydrolipoyl)lysine. Succinyl-CoA + Enzyme N6-(dihydrolipoyl)lysine <=> CoA + [Dihydrolipoyllysine-residue succinyltransferase] S-succinyldihydrolipoyllysine (R02570, EC 2.3.1.61). Catalysed by 2-oxoglutarate dehydrogenase E2 component (dihydrolipoamide succinyltransferase): sucB (EpC_24370).
6. Enzyme N6-(dihydrolipoyl)lysine <=> Enzyme N6-(lipoyl)lysine. Enzyme N6-(dihydrolipoyl)lysine + NAD+ <=> Enzyme N6-(lipoyl)lysine + NADH + H+ (R07618, EC 1.8.1.4). Catalysed by dihydrolipoyl dehydrogenase: lpdA (EpC_07930).
7. Succinyl-CoA <=> Succinate. ATP + Succinate + CoA <=> ADP + Orthophosphate + Succinyl-CoA (R00405, EC 6.2.1.5). Catalysed by succinyl-CoA synthetase alpha subunit: sucD (EpC_24350); succinyl-CoA synthetase beta subunit: sucC (EpC_24360).
8. Succinate <=> Fumarate. Quinone + Succinate <=> Hydroquinone + Fumarate (R02164, EC 1.3.5.1). Catalysed by succinate dehydrogenase flavoprotein subunit: sdhA (EpC_24400); succinate dehydrogenase iron-sulfur subunit: sdhB (EpC_24390); succinate dehydrogenase cytochrome b subunit: sdhC (EpC_24420); succinate dehydrogenase membrane anchor subunit: sdhD (EpC_24410).
9. Fumarate <=> (S)-Malate. (S)-Malate <=> Fumarate + H2O (R01082, EC 4.2.1.2). Catalysed by fumarate hydratase, class I: fumA (EpC_20170); fumarate hydratase, class II: fumC (EpC_18520).
10. (S)-Malate <=> Oxaloacetate. (S)-Malate + NAD+ <=> Oxaloacetate + NADH + H+ (R00342, EC 1.1.1.37). Catalysed by malate dehydrogenase: mdh (EpC_03060). Alternatively: (S)-Malate + Quinone <=> Oxaloacetate + Hydroquinone (R00361, EC 1.1.5.4). Catalysed by malate dehydrogenase (quinone): mqo (EpC_01250), mqo (EpC_18130).

Reaction sequence 5:
1. 5-Phospho-alpha-D-ribose 1-diphosphate + L-Glutamine <=> 5-Phosphoribosylamine. 5-Phosphoribosylamine + Diphosphate + L-Glutamate <=> L-Glutamine + 5-Phospho-alpha-D-ribose 1-diphosphate + H2O (R01072, EC 2.4.2.14). Catalysed by amidophosphoribosyltransferase: purF (EpC_12320).
2. 5-Phosphoribosylamine <=> 5'-Phosphoribosylglycinamide. ATP + 5-Phosphoribosylamine + Glycine <=> ADP + Orthophosphate + 5'-Phosphoribosylglycinamide (R04144, EC 6.3.4.13). Catalysed by phosphoribosylamine---glycine ligase: purD (EpC_02690).
3. 5'-Phosphoribosylglycinamide <=> 5'-Phosphoribosyl-N-formylglycinamide. 10-Formyltetrahydrofolate + 5'-Phosphoribosylglycinamide <=> Tetrahydrofolate + 5'-Phosphoribosyl-N-formylglycinamide (R04325, EC 2.1.2.2). Catalysed by phosphoribosylglycinamide formyltransferase 1: purN (EpC_10860). Alternatively: Formate + ATP + 5'-Phosphoribosylglycinamide <=> ADP + Orthophosphate + 5'-Phosphoribosyl-N-formylglycinamide (R06974, EC 6.3.1.21). Catalysed by phosphoribosylglycinamide formyltransferase 2: purT (EpC_15750).
4. 5'-Phosphoribosyl-N-formylglycinamide <=> 2-(Formamido)-N1-(5'-phosphoribosyl)acetamidine. ATP + 5'-Phosphoribosyl-N-formylglycinamide + L-Glutamine + H2O <=> ADP + Orthophosphate + 2-(Formamido)-N1-(5'-phosphoribosyl)acetamidine + L-Glutamate (R04463, EC 6.3.5.3). Catalysed by phosphoribosylformylglycinamidine synthase: purL (EpC_10160).
5. 2-(Formamido)-N1-(5'-phosphoribosyl)acetamidine <=> Aminoimidazole ribotide. ATP + 2-(Formamido)-N1-(5'-phosphoribosyl)acetamidine <=> ADP + Orthophosphate + Aminoimidazole ribotide (R04208, EC 6.3.3.1). Catalysed by phosphoribosylformylglycinamidine cyclo-ligase: purM (EpC_10870).
6. Aminoimidazole ribotide <=> 5-Carboxyamino-1-(5-phospho-D-ribosyl)imidazole. ATP + Aminoimidazole ribotide + HCO3- <=> ADP + Orthophosphate + 5-Carboxyamino-1-(5-phospho-D-ribosyl)imidazole (R07404, EC 6.3.4.18). Catalysed by 5-(carboxyamino)imidazole ribonucleotide synthase: purK (EpC_25550).
7. 5-Carboxyamino-1-(5-phospho-D-ribosyl)imidazole <=> 1-(5-Phospho-D-ribosyl)-5-amino-4-imidazolecarboxylate (R07405, EC 5.4.99.18). Catalysed by 5-(carboxyamino)imidazole ribonucleotide mutase: purE (EpC_25540).
8. 1-(5-Phospho-D-ribosyl)-5-amino-4-imidazolecarboxylate <=> 1-(5'-Phosphoribosyl)-5-amino-4-(N-succinocarboxamide)-imidazole. ATP + 1-(5-Phospho-D-ribosyl)-5-amino-4-imidazolecarboxylate + L-Aspartate <=> ADP + Orthophosphate + 1-(5'-Phosphoribosyl)-5-amino-4-(N-succinocarboxamide)-imidazole (R04591, EC 6.3.2.6). Catalysed by phosphoribosylaminoimidazole-succinocarboxamide synthase: purC (EpC_10990).
9. 1-(5'-Phosphoribosyl)-5-amino-4-(N-succinocarboxamide)-imidazole <=> 1-(5'-Phosphoribosyl)-5-amino-4-imidazolecarboxamide. 1-(5'-Phosphoribosyl)-5-amino-4-(N-succinocarboxamide)-imidazole <=> Fumarate + 1-(5'-Phosphoribosyl)-5-amino-4-imidazolecarboxamide (R04559, EC 4.3.2.2). Catalysed by adenylosuccinate lyase: purB (EpC_20930).
10. 1-(5'-Phosphoribosyl)-5-amino-4-imidazolecarboxamide <=> 1-(5'-Phosphoribosyl)-5-formamido-4-imidazolecarboxamide. 10-Formyltetrahydrofolate + 1-(5'-Phosphoribosyl)-5-amino-4-imidazolecarboxamide <=> Tetrahydrofolate + 1-(5'-Phosphoribosyl)-5-formamido-4-imidazolecarboxamide (R04560, EC 2.1.2.3). Catalysed by phosphoribosylaminoimidazolecarboxamide formyltransferase / IMP cyclohydrolase: purH (EpC_02700).
11. 1-(5'-Phosphoribosyl)-5-formamido-4-imidazolecarboxamide <=> IMP. IMP + H2O <=> 1-(5'-Phosphoribosyl)-5-formamido-4-imidazolecarboxamide (R01127, EC 3.5.4.10). Catalysed by phosphoribosylaminoimidazolecarboxamide formyltransferase / IMP cyclohydrolase: purH.

Reaction sequence 6:
1. beta-D-Glucose 6-phosphate <=> D-Glucono-1,5-lactone 6-phosphate. beta-D-Glucose 6-phosphate + NADP+ <=> D-Glucono-1,5-lactone 6-phosphate + NADPH + H+ (R02736, EC 1.1.1.363, 1.1.1.49). Catalysed by glucose-6-phosphate 1-dehydrogenase: zwf (EpC_15740). Alternatively: beta-D-Glucose 6-phosphate + NAD+ <=> D-Glucono-1,5-lactone 6-phosphate + NADH + H+ (R10907, EC 1.1.1.363). Catalysed by glucose-6-phosphate 1-dehydrogenase: zwf.
2. D-Glucono-1,5-lactone 6-phosphate <=> 6-Phospho-D-gluconate. D-Glucono-1,5-lactone 6-phosphate + H2O <=> 6-Phospho-D-gluconate (R02035, EC 3.1.1.31). Catalysed by 6-phosphogluconolactonase: pgl (EpC_24030).
3. 6-Phospho-D-gluconate <=> D-Ribulose 5-phosphate. 6-Phospho-D-gluconate + NADP+ <=> D-Ribulose 5-phosphate + CO2 + NADPH + H+ (R01528, EC 1.1.1.44). Catalysed by 6-phosphogluconate dehydrogenase: gnd (EpC_14090). Alternatively: 6-Phospho-D-gluconate + NAD+ <=> D-Ribulose 5-phosphate + CO2 + NADH + H+ (R10221, EC 1.1.1.343). Catalysed by 6-phosphogluconate dehydrogenase: gnd.
4. D-Ribulose 5-phosphate <=> D-Xylulose 5-phosphate (R01529, EC 5.1.3.1). Catalysed by ribulose-phosphate 3-epimerase: rpe (EpC_34110).
5. From the product of step 3: D-Ribulose 5-phosphate <=> D-Ribose 5-phosphate. D-Ribose 5-phosphate <=> D-Ribulose 5-phosphate (R01056, EC 5.3.1.6). Catalysed by ribose 5-phosphate isomerase A: rpiA (EpC_29520).

Name of this pathway: Metabolic pathways - Erwinia pyrifoliae Ep1/96
KEGG pathway epy01100
Class: Pathway map
